# Sulfur metabolism - Mycobacterium avium subsp. paratuberculosis MAP4
KEGG pathway mao00920
Organism: Mycobacterium avium subsp. paratuberculosis MAP4 (Prokaryotes > Bacteria > Actinomycetota > Mycobacterium)
The steps and any description are KEGG's general ones. This genome's genes are matched to them by orthology.
Only part of this genome's gene assignments is listed here.
Class: Metabolism > Energy metabolism

Sulfur is an essential element for life and the metabolism of organic sulfur compounds plays an important role in the global sulfur cycle. Sulfur occurs in various oxidation states ranging from +6 in sulfate to -2 in sulfide (H2S). Sulfate reduction can occur in both an energy consuming assimilatory pathway and an energy producing dissimilatory pathway. The assimilatory pathway, which is found in a wide range of organisms, produces reduced sulfur compounds for the biosynthesis of S-containing amino acids and does not lead to direct excretion of sulfide. In the dissimilatory pathway, which is restricted to obligatory anaerobic bacterial and archaeal lineages, sulfate (or sulfur) is the terminal electron acceptor of the respiratory chain producing large quantities of inorganic sulfide. Both pathways start from the activation of sulfate by reaction with ATP to form adenylyl sulfate (APS). In the assimilatory pathway APS is converted to 3'-phosphoadenylyl sulfate (PAPS) and then reduced to sulfite, and sulfite is further reduced to sulfide by the assimilatory sulfite reductase. In the dissimilatory pathway APS is directly reduced to sulfite, and sulfite is further reduced to sulfide by the dissimilatory sulfite reductase. The capacity for oxidation of sulfur is quite widespread among bacteria and archaea, comprising phototrophs and chemolithoautotrophs. The SOX (sulfur-oxidation) system is a well-known sulfur oxidation pathway and is found in both photosynthetic and non-photosynthetic sulfur-oxidizing bacteria. Green sulfur bacteria and purple sulfur bacteria carry out anoxygenic photosynthesis with reduced sulfur compounds such as sulfide and elemental sulfur, as well as thiosulfate (in some species with the SOX system), as the electron donor for photoautotrophic growth. In some chemolithoautotrophic sulfur oxidizers (such as Thiobacillus denitrificans), it has been suggested that dissimilatory sulfur reduction enzymes operate in the reverse direction, forming a sulfur oxidation pathway from sulfite to APS and then to sulfate.

Assimilatory sulfate reduction, sulfate => H2S (module M00176, complete in this genome):
Step 1: Sulfate <=> Adenylyl sulfate. ATP + Sulfate <=> Diphosphate + Adenylyl sulfate (R00529, EC 2.7.7.4). Catalysed by bifunctional enzyme CysN/CysC: MAP4_1338; sulfate adenylyltransferase subunit 2: MAP4_1337; sulfate adenylyltransferase: MAP4_1221.
Step 2: Adenylyl sulfate => 3'-Phosphoadenylyl sulfate. ATP + Adenylyl sulfate <=> ADP + 3'-Phosphoadenylyl sulfate (R00509, EC 2.7.1.25). Catalysed by adenylylsulfate kinase: MAP4_1220; bifunctional enzyme CysN/CysC: MAP4_1338.
Step 3: 3'-Phosphoadenylyl sulfate => Sulfite. Thioredoxin + 3'-Phosphoadenylyl sulfate <=> Thioredoxin disulfide + Sulfite + Adenosine 3',5'-bisphosphate (R02021, EC 1.8.4.8). Catalysed by phosphoadenosine phosphosulfate reductase: MAP4_1615, MAP4_1789.
Step 4: Sulfite <=> Hydrogen sulfide. Hydrogen sulfide + 3 NADP+ + 3 H2O <=> Sulfite + 3 NADPH + 3 H+ (R00858, EC 1.8.1.2). Catalysed by sulfite reductase (NADPH) flavoprotein alpha-component: MAP4_1719. Alternatively: Hydrogen sulfide + 6 Oxidized ferredoxin + 3 H2O <=> Sulfite + 6 Reduced ferredoxin + 6 H+ (R00859, EC 1.8.7.1). Catalysed by sulfite reductase (ferredoxin): MAP4_1616, MAP4_1790.

Cysteine biosynthesis, serine => cysteine (module M00021, complete in this genome):
Step 1: L-Serine => O-Acetyl-L-serine. L-Serine + Acetyl-CoA <=> O-Acetyl-L-serine + CoA (R00586, EC 2.3.1.30). Catalysed by serine O-acetyltransferase: MAP4_1698.
Step 2: O-Acetyl-L-serine + Hydrogen sulfide => L-Cysteine. O-Acetyl-L-serine + Hydrogen sulfide <=> L-Cysteine + Acetate (R00897, EC 2.5.1.47). Catalysed by cysteine synthase: MAP4_1699, MAP4_3480.

Further reactions:
- 3'-Phosphoadenylyl sulfate => Adenylyl sulfate. 3'-Phosphoadenylyl sulfate + H2O <=> Adenylyl sulfate + Orthophosphate (R00508, EC 3.1.3.7). Catalysed by 3'(2'), 5'-bisphosphate nucleotidase: MAP4_1766, MAP4_1952; bifunctional oligoribonuclease and PAP phosphatase NrnA: MAP4_0900.
- O-Succinyl-L-homoserine + Hydrogen sulfide => Succinate + L-Homocysteine. O-Succinyl-L-homoserine + Hydrogen sulfide <=> L-Homocysteine + Succinate (R01288, EC 2.5.1.48, 2.5.1.-). Catalysed by cystathionine gamma-synthase: MAP4_2831; O-succinylhomoserine sulfhydrylase: MAP4_3988.
- Methanethiol => Dimethyl sulfide. S-Adenosyl-L-methionine + Methanethiol <=> S-Adenosyl-L-homocysteine + Dimethyl sulfide (R11546, EC 2.1.1.334). Catalysed by methanethiol S-methyltransferase: MAP4_0433.
- Thiosulfate => Sulfite. Thiosulfate + Cyanide ion <=> Sulfite + Thiocyanate (R01931, EC 2.8.1.1). Catalysed by thiosulfate/3-mercaptopyruvate sulfurtransferase: MAP4_0380, MAP4_1779, MAP4_3221.
- L-Homoserine => O-Succinyl-L-homoserine. Succinyl-CoA + L-Homoserine <=> CoA + O-Succinyl-L-homoserine (R01777, EC 2.3.1.46). Catalysed by homoserine O-acetyltransferase/O-succinyltransferase: MAP4_0319.
- Alkanesulfonate => Sulfite. Alkanesulfonate + Reduced FMN + Oxygen <=> Aldehyde + FMN + Sulfite + H2O (R07210, EC 1.14.14.5). Catalysed by alkanesulfonate monooxygenase: MAP4_2772, MAP4_4135.
- Methanesulfonic acid => Sulfite. Methanesulfonic acid + Reduced FMN + Oxygen <=> FMN + Sulfite + H2O + Formaldehyde (R10206, EC 1.14.14.34, 1.14.14.5). Catalysed by alkanesulfonate monooxygenase: MAP4_2772, MAP4_4135.

Other genes on the map:
- MAP4_1614: sulfate-transport ATP-binding protein ABC transporter cysA1 [K02045; EC 7.3.2.3]
- MAP4_1612: sulfate/thiosulfate transport system permease protein [K02046]
- MAP4_1613: sulfate/thiosulfate transport system permease protein [K02047]
- MAP4_2020: aliphatic sulfonates transmembrane ABC transporter protein [K15555; EC 7.6.2.14]
- MAP4_2743: sugar-transport ATP-binding protein ABC transporter SugC [K15555; EC 7.6.2.14]
- MAP4_3730: nitratesulfonatebicarbonate transport ABC transporter ATP-binding protein [K15555; EC 7.6.2.14]
- MAP4_1611: sulfate/thiosulfate transport system substrate-binding protein [K23163]

Modules complete in this genome:
- Cysteine biosynthesis, serine => cysteine (M00021)
- Assimilatory sulfate reduction, sulfate => H2S (M00176)
